Hpylori_iIT341.v1 (cnapy-org/metabolic-pathway-maps): Cell Envelope Biosynthesis
Organism: an organism or community that the file does not name
16 reactions.
The model file names no subsystems; reactions are grouped by the subsystem or pathway that their identifiers have in BiGG, VMH, KEGG or MetaCyc, so a group may be only a fragment of its pathway.

- D-Fructose 6-phosphate + L-Glutamine => D-Glucosamine 6-phosphate + L-Glutamate in the cytosol. glutamine-fructose-6-phosphate transaminase (EC 2.6.1.16), no gene assigned.
- D-Glucosamine 1-phosphate <=> D-Glucosamine 6-phosphate in the cytosol. phosphoglucosamine mutase (EC 5.4.2.10), no gene assigned.
- D-Glutamate <=> L-Glutamate in the cytosol. glutamate racemase (EC 5.1.1.3), no gene assigned.
- H2O + Undecaprenyl diphosphate => H+ + Phosphate + Undecaprenyl phosphate in the cytosol. undecaprenyl-diphosphatase, no gene assigned.
- Undecaprenyl phosphate + UDP-N-acetylmuramoyl-L-alanyl-D-glutamyl-meso-2,6-diaminopimeloyl-D-alanyl-D-alanine => Undecaprenyl-diphospho-N-acetylmuramoyl-L-alanyl-D-glutamyl-meso-2,6-diaminopimeloyl-D-alanyl-D-alanine + UMP in the cytosol. phospho-N-acetylmuramoyl-pentapeptide-transferase (meso-2,6-diaminopimelate) (EC 2.7.8.13), no gene assigned.
- UDP-N-acetyl-D-glucosamine + Undecaprenyl-diphospho-N-acetylmuramoyl-L-alanyl-D-glutamyl-meso-2,6-diaminopimeloyl-D-alanyl-D-alanine => H+ + Undecaprenyl-diphospho-N-acetylmuramoyl-(N-acetylglucosamine)-L-ala-D-glu-meso-2,6-diaminopimeloyl-D-ala-D-ala + UDP in the cytosol. UDP-N-acetylglucosamine-N-acetylmuramyl-(pentapeptide)pyrophosphoryl-undecaprenol N-acetylglucosamine transferase (EC 2.4.1.227), no gene assigned.
- GDP-D-mannose => GDP-4-dehydro-6-deoxy-D-mannose + H2O in the cytosol. GDP-D-mannose dehydratase (EC 4.2.1.47), no gene assigned.
- 2 D-Alanine + ATP <=> ADP + D-Alanyl-D-alanine + H+ + Phosphate in the cytosol. D-alanine-D-alanine ligase (reversible) (EC 6.3.2.4), no gene assigned.
- D-Alanyl-D-alanine + ATP + UDP-N-acetylmuramoyl-L-alanyl-D-gamma-glutamyl-meso-2,6-diaminopimelate => ADP + H+ + Phosphate + UDP-N-acetylmuramoyl-L-alanyl-D-glutamyl-meso-2,6-diaminopimeloyl-D-alanyl-D-alanine in the cytosol. UDP-N-acetylmuramoyl-L-alanyl-D-glutamyl-meso-2,6-diaminopimeloyl-D-alanyl-D-alanine synthetase (EC 6.3.2.10), no gene assigned.
- Acetyl-CoA + D-Glucosamine 1-phosphate => N-Acetyl-D-glucosamine 1-phosphate + CoA + H+ in the cytosol. glucosamine-1-phosphate N-acetyltransferase (EC 2.3.1.157, 2.3.1.4), no gene assigned.
- N-Acetyl-D-glucosamine 1-phosphate + H+ + UTP => Diphosphate + UDP-N-acetyl-D-glucosamine in the cytosol. UDP-N-acetylglucosamine diphosphorylase (EC 2.7.7.23), no gene assigned.
- Phosphoenolpyruvate + UDP-N-acetyl-D-glucosamine => Phosphate + UDP-N-acetyl-3-O-(1-carboxyvinyl)-D-glucosamine in the cytosol. UDP-N-acetylglucosamine 1-carboxyvinyltransferase (EC 2.5.1.7), no gene assigned.
- H+ + NADPH + UDP-N-acetyl-3-O-(1-carboxyvinyl)-D-glucosamine => NADP+ + UDP-N-acetylmuramate in the cytosol. UDP-N-acetylenolpyruvoylglucosamine reductase (EC 1.3.1.98), no gene assigned.
- L-Alanine + ATP + UDP-N-acetylmuramate => ADP + H+ + Phosphate + UDP-N-acetylmuramoyl-L-alanine in the cytosol. UDP-N-acetylmuramoyl-L-alanine synthetase (EC 6.3.2.8), no gene assigned.
- ATP + D-Glutamate + UDP-N-acetylmuramoyl-L-alanine => ADP + H+ + Phosphate + UDP-N-acetylmuramoyl-L-alanyl-D-glutamate in the cytosol. UDP-N-acetylmuramoyl-L-alanyl-D-glutamate synthetase (EC 6.3.2.9), no gene assigned.
- meso-2,6-Diaminoheptanedioate + ATP + UDP-N-acetylmuramoyl-L-alanyl-D-glutamate => ADP + H+ + Phosphate + UDP-N-acetylmuramoyl-L-alanyl-D-gamma-glutamyl-meso-2,6-diaminopimelate in the cytosol. UDP-N-acetylmuramoyl-L-alanyl-D-glutamyl-meso-2,6-diaminopimelate synthetase (EC 6.3.2.13), no gene assigned.